One subsystem of Path2Models BMID000000142797, a genome-scale metabolic model of Pectobacterium sp. (strain SCC3193): 3 reactions and 2 genes.
The model assigns no subsystems; reactions are grouped by the KEGG pathway of their KEGG reaction, so a group may be only a fragment of its pathway. Arrows are two-way because the pipeline did not curate directions.

reaction | equation | compartment | EC | gene rule | PMID
Digalactosylceramide galactohydrolase | H2O + lactosyl-N-acylsphingosine ⇌ D-galactosyl-N-acylsphingosine + D-galactopyranose | intracellular | 3.2.1.22 | W5S_0754 | -
R06099 | H2O + lactosyl-N-acylsphingosine ⇌ beta-D-glucosyl-(1<->1)-ceramide + D-galactopyranose | intracellular | 3.2.1.23 | W5S_1682 | -
UDP-galactose:beta-D-glucosyl-(1<->1)-ceramide beta-1,4-galactosyltransferase | H(+) + UDP + lactosyl-N-acylsphingosine ⇌ beta-D-glucosyl-(1<->1)-ceramide + UDP-alpha-D-galactose | intracellular | 2.4.1.274, 2.4.1.275 | W5S_1682 | -

Genes: W5S_0754, W5S_1682

Subsystem: Sphingolipid metabolism